One subsystem of AGORA2 Pseudomonas aeruginosa MSH 10, a genome-scale metabolic model of Pseudomonas aeruginosa MSH 10, version 2.01: 51 reactions and 90 genes.
Reactions are grouped by the subsystem they have in other AGORA2 strains.

1. trans-4-Hydroxy-L-proline 2-epimerase, EC 5.1.1.8
   trans-4-hydroxy-L-proline <-> cis-4-Hydroxy-D-proline  (cytoplasm)
   Genes: L346_RS22685

2. cis-4-Hydroxy-D-proline:oxygen oxidoreductase (deaminating), EC 1.4.3.3
   cis-4-Hydroxy-D-proline + O2 -> 1-Pyrroline-4-hydroxy-2-carboxylate + Hydrogen peroxide + H+  (cytoplasm)
   Genes: WP_003117443.1 or L346_RS22690

3. 1-Pyrroline-4-hydroxy-2-carboxylate aminohydrolase (decyclizing), EC 3.5.4.22
   1-Pyrroline-4-hydroxy-2-carboxylate + H2O + H+ <-> 2,5-Dioxopentanoate + Ammonium  (cytoplasm)
   Genes: L346_RS22760 or L346_RS07915

4. 5-deoxyadenosine nuclosidase
   5-Deoxyadenosine + H2O -> 5-deoxyribose + Adenine  (cytoplasm)

5. Trans-aconitate methyltransferase, EC 2.1.1.144
   trans-Aconitate + S-Adenosyl-L-methionine -> E-3-carboxy-2-pentenedioate 6-methyl ester + S-Adenosyl-L-homocysteine  (cytoplasm)
   Genes: L346_RS15905 or WP_016263424.1

6. S-Adenosyl-L-methionine:[myelin-basic-protein]-arginine N-omega methyltransferase
   S-Adenosyl-L-methionine + [Myeline basic protein] L-arginine <-> S-Adenosyl-L-homocysteine + H+ + [Myeline basic protein] N(omega)-methyl-L-arginine  (cytoplasm)
   Genes: WP_009876264.1

7. acetylornithine transaminase, EC 2.6.1.11
   N(2)-acetyl-L-ornithine + 2-Oxoglutarate <-> 2-acetamido-5-oxopentanoate + L-glutamate  (cytoplasm)
   Genes: 1331059.3.3908_7.peg

8. glutamate 5-kinase, EC 2.7.2.11
   ATP + L-glutamate -> ADP + L-Glutamate 5-phosphate  (cytoplasm)
   Genes: 1331059.3.5656.peg

9. Glutamate-5-semialdehyde dehydrogenase, reversible, EC 1.2.1.41
   L-Glutamate 5-phosphate + H+ + NADPH <-> L-Glutamate 5-semialdehyde + NADP+ + phosphate  (cytoplasm)
   Genes: 1331059.3.288.peg

10. L-Ornithine:2-oxo-acid aminotransferase
   2-Oxocarboxylate + Ornithine <-> L-Glutamate 5-semialdehyde + H+ + L-2-Amino acid  (cytoplasm)
   Genes: WP_016263171.1

11. L-ornithine:2-oxoglutarate aminotransferase
   2-Oxoglutarate + Ornithine <-> 3,4-Dihydro-2H-Pyrrole-2-carboxylate + L-glutamate + H2O + H+  (cytoplasm)
   Genes: WP_016263171.1

12. ornithine transacetylase, EC 2.3.1.35
   N(2)-acetyl-L-ornithine + L-glutamate <-> N-acetyl-L-glutamate(2-) + Ornithine  (cytoplasm)
   Genes: 1331059.3.4962_17.peg

13. acetylglutamate kinase, EC 2.7.2.8
   N-acetyl-L-glutamate(2-) + ATP -> N-acetyl-L-gamma-glutamyl phosphate(3-) + ADP  (cytoplasm)
   Genes: 1331059.3.5917_19_1.peg

14. L-Arginine:glycine amidinotransferase
   4-Aminobutanoate + L-arginine <-> 4-Guanidinobutanoate + Ornithine  (cytoplasm)
   Genes: WP_009876707.1 or L346_RS14225

15. 4-Guanidinobutanoate amidinohydrolase
   4-Guanidinobutanoate + H2O <-> 4-Aminobutanoate + Urea  (cytoplasm)
   Genes: WP_016263917.1 or L346_RS26715

16. urease, EC 3.5.1.5
   H2O + 2 H+ + Urea -> CO2 + 2 Ammonium  (cytoplasm)
   Genes: (L346_RS32480 and L346_RS32465 and L346_RS32470) or (L346_RS32485 and (WP_003095530.1 or L346_RS32340) and (WP_003095528.1 or L346_RS32345) and (L346_RS32350 or WP_003095526.1)) or L346_RS27455

17. ornithine cyclodeaminase, EC 4.3.1.12
   Ornithine -> Ammonium + L-proline  (cytoplasm)
   Genes: 1331059.3.437.peg or 1331059.3.5277.peg

18. L-ProlineNADP+ 5-oxidoreductase, EC 1.5.1.2
   NADP+ + L-proline <-> 1-Pyrroline-5-carboxylate + 2 H+ + NADPH  (cytoplasm)
   Genes: WP_003084546.1 or L346_RS26935

19. L-ProlineNAD+ 5-Oxidoreductase, EC 1.5.1.2, 1.5.99.8
   NAD+ + L-proline -> 1-Pyrroline-5-carboxylate + 2 H+ + NADH  (cytoplasm)
   Genes: L346_RS26935 or WP_003084546.1

20. Proline Dehydrogenase, EC 1.5.-.-, 1.5.99.8
   FAD + L-proline -> 1-Pyrroline-5-carboxylate + FADH2 + H+  (cytoplasm)
   Genes: L346_RS25065

21. proline racemase, EC 5.1.1.4
   L-proline <-> D-proline  (cytoplasm)
   Genes: L346_RS22685

22. ornithine transaminase, EC 2.6.1.13
   2-Oxoglutarate + Ornithine -> L-Glutamate 5-semialdehyde + L-glutamate  (cytoplasm)
   Genes: WP_016263171.1

23. Adenosylmethionine Decarboxylase, EC 4.1.1.50
   S-Adenosyl-L-methionine + H+ -> S-Adenosylmethioninamine + CO2  (cytoplasm)
   Genes: L346_RS25700 or L346_RS32980

24. allophanate hydrolase, EC 3.5.1.54
   Allophanate + H2O + 3 H+ -> 2 CO2 + 2 Ammonium  (cytoplasm)
   Genes: WP_003116237.1 or WP_003084819.1 or ((L346_RS34885 or L346_RS18195 or L346_RS26425) and (L346_RS18190 or L346_RS26430 or L346_RS34880))

25. amidase, EC 3.5.1.4
   4-Guanidinobutanamide + H2O -> 4-Guanidinobutanoate + Ammonium  (cytoplasm)
   Genes: L346_RS09190 or L346_RS11270 or L346_RS10185

26. amidase, EC 3.5.1.4
   H2O + 2-Phenylacetamide -> Ammonium + phenylacetate  (cytoplasm)
   Genes: L346_RS09190 or L346_RS11270 or L346_RS10185

27. amidase, EC 3.5.1.4
   Acetamide + H2O -> Acetate + Ammonium  (cytoplasm)
   Genes: L346_RS09190 or L346_RS11270 or L346_RS10185

28. amidase, EC 3.5.1.4
   Acrylamide + H2O -> acrylate + Ammonium  (cytoplasm)
   Genes: L346_RS11270 or L346_RS10185 or L346_RS09190

29. Arginine deiminase, EC 3.5.3.6
   L-arginine + H2O -> L-citrulline + Ammonium  (cytoplasm)
   Genes: L346_RS30915 or WP_003100029.1 or WP_003100029.1 or L346_RS30915

30. arginine decarboxylase, EC 4.1.1.19
   L-arginine + H+ -> agmatinium(2+) + CO2  (cytoplasm)
   Genes: L346_RS32610 or WP_003095365.1

31. Agmantine deiminase, EC 3.5.3.12
   agmatinium(2+) + H2O -> N-Carbamoylputrescine + Ammonium  (cytoplasm)
   Genes: WP_016263948.1 or L346_RS27460

32. agmatinase, EC 3.5.3.11
   agmatinium(2+) + H2O -> Putrescine + Urea  (cytoplasm)
   Genes: WP_003087022.1 or WP_003104498.1

33. Spermidine:putrescine 4-aminobutyltransferase
   Putrescine + Spermidine <-> trimethylenediaminium + Homospermidine  (cytoplasm)
   Genes: WP_031753487.1 or WP_003116143.1

34. Putrescine:putrescine 4-aminobutyltransferase (ammonia-forming)
   2 Putrescine <-> Homospermidine + Ammonium  (cytoplasm)
   Genes: WP_031753487.1

35. Arginine racemase
   L-arginine <-> D-arginine  (cytoplasm)
   Genes: L346_RS30825 or L346_RS20365 or L346_RS13070

36. Arginine succinyltransferase, EC 2.3.1.109
   L-arginine + Succinyl-CoA -> CoA + H+ + N2-Succinyl-L-arginine  (cytoplasm)
   Genes: L346_RS24515 or WP_016263817.1

37. Succinylarginine dihydrolase, EC 2.6.1.69
   2 H2O + 2 H+ + N2-Succinyl-L-arginine -> CO2 + 2 Ammonium + N2-Succinyl-L-ornithine  (cytoplasm)
   Genes: L346_RS24505 or WP_003085956.1 or WP_003100029.1 or L346_RS30915

38. Succinylornithine transaminase, EC 2.6.1.81
   2-Oxoglutarate + N2-Succinyl-L-ornithine -> L-glutamate + N2-Succinyl-L-glutamate 5-semialdehyde  (cytoplasm)
   Genes: L346_RS24525

39. Succinylglutamic semialdehyde dehydrogenase, EC 1.2.1.71
   H2O + NAD+ + N2-Succinyl-L-glutamate 5-semialdehyde -> 2 H+ + NADH + N2-Succinyl-L-glutamate  (cytoplasm)
   Genes: L346_RS24510

40. Succinylglutamate desuccinylase, EC 3.5.1.96
   H2O + N2-Succinyl-L-glutamate -> L-glutamate + Succinate  (cytoplasm)
   Genes: L346_RS24495 or WP_016263815.1 or L346_RS24495 or WP_016263815.1

41. Carbamate kinase, EC 2.7.2.2
   ATP + CO2 + Ammonium <-> ADP + Carbamoyl phosphate + 2 H+  (cytoplasm)
   Genes: WP_003096199.1 or L346_RS30905

42. N-acetylornithine carbamoyltransferase, EC 2.1.3.9
   N(2)-acetyl-L-ornithine + Carbamoyl phosphate -> N-Acetyl-L-citrulline + phosphate  (cytoplasm)
   Genes: WP_003101598.1 or L346_RS26170

43. Creatinine iminohydrolase
   creatinine + H2O + H+ <-> N-Methylhydantoin + Ammonium  (cytoplasm)
   Genes: L346_RS07925 or L346_RS07960 or WP_003110510.1

44. L-Erythro-4-Hydroxyglutamate:2-Oxoglutarate Aminotransferase, EC 2.6.1.1
   2-Oxoglutarate + erythro-4-hydroxy-L-glutamate(1-) -> 4-hydroxy-2-oxoglutarate(2-) + L-glutamate  (cytoplasm)
   Genes: L346_RS20785 or L346_RS29580 or WP_003135629.1 or WP_016263251.1 or L346_RS24650 or L346_RS30345

45. 2-dehydro-3-deoxy-phosphogluconate aldolase, EC 4.1.2.14
   4-hydroxy-2-oxoglutarate(2-) <-> glyoxylate + Pyruvate  (cytoplasm)
   Genes: ((L346_RS12260 or L346_RS12475) and (L346_RS12260 or L346_RS12475)) or L346_RS12475 or L346_RS12260

46. gamma-glutamyl-gamma aminobutyric acid dehydrogenase, EC 1.2.1.-
   gamma-glutamyl-gamma-butyraldehyde + H2O + NADP+ <-> gamma-glutamyl-gamma aminobutyric acid + 2 H+ + NADPH  (cytoplasm)
   Genes: WP_016263256.1 or WP_003111187.1 or L346_RS12545 or L346_RS11565

47. Gamma-glutamyl-gamma aminobutyric acid dehydrogenase, NAD, EC 1.2.1.-
   gamma-glutamyl-gamma-butyraldehyde + H2O + NAD+ <-> gamma-glutamyl-gamma aminobutyric acid + 2 H+ + NADH  (cytoplasm)
   Genes: WP_016263256.1 or L346_RS11565 or L346_RS12545 or WP_003111187.1

48. methylthioadenosine nucleosidase, EC 3.2.2.16
   5-Methylthioadenosine + H2O -> 5-Methylthio-D-ribose + Adenine  (cytoplasm)

49. 5-Methylthioribose-1-Phosphate Isomerase, EC 5.3.1.23
   5-Methylthio-5-deoxy-D-ribose 1-phosphate <-> 5-Methylthio-5-deoxy-D-ribulose 1-phosphate  (cytoplasm)
   Genes: WP_003091449.1 or L346_RS12320

50. 5-Methylthio-5-Deoxy-D-Ribulose 1-Phosphate Dehydratase, EC 4.2.1.109
   5-Methylthio-5-deoxy-D-ribulose 1-phosphate -> 2,3-diketo-5-methylthio-1-phosphopentane + H2O  (cytoplasm)
   Genes: L346_RS20640

51. Proline dehydrogenase (trans-4-Hydroxy-L-proline), EC 1.5.99.8
   trans-4-hydroxy-L-proline + FAD <-> L-1-Pyrroline-3-hydroxy-5-carboxylate + FADH2 + H+  (cytoplasm)
   Genes: L346_RS25065

Subsystem: Arginine and proline metabolism